bin.2 (chinnyy/Gapseq_sponge_MAGs): 2-oxoglutarate decarboxylation to succinyl-CoA
Organism: an organism or community that the file does not name
13 reactions and 3 genes.
The model file names no subsystems; reactions are grouped by the subsystem or pathway that their identifiers have in BiGG, VMH, KEGG or MetaCyc, so a group may be only a fragment of its pathway.

- Pyruvate + NAD + CoA -> CO2 + NADH + Acetyl-CoA in the cytosol. pyruvate:NAD+ 2-oxidoreductase (CoA-acetylating) (EC 1.8.1.4, 1.6.4.3), encoded by contig_16_1815521_1816879.
- NAD + Glycine + Tetrahydrofolate -> CO2 + NADH + NH3 + 5-10-Methylenetetrahydrofolate in the cytosol. glycine synthase (EC 1.8.1.4, 1.6.4.3), encoded by contig_16_1815521_1816879.
- NAD + Dihydrolipoamide <-> H+ + NADH + Lipoamide in the cytosol. Dihydrolipoamide:NAD+ oxidoreductase (EC 1.8.1.4, 1.6.4.3), encoded by contig_16_1815521_1816879.
- H+ + 2-Oxoglutarate + Lipoamide -> CO2 + S-Succinyldihydrolipoamide in the cytosol. 2-oxoglutarate:[dihydrolipoyllysine-residue succinyltransferase]-lipoyllysine 2-oxidoreductase (decarboxylating, acceptor-succinylating) (EC 1.2.4.2), encoded by contig_16_428853_430862.
- Dihydrolipoamide + Succinyl-CoA <-> CoA + S-Succinyldihydrolipoamide in the cytosol. succinyl-CoA:enzyme N6-(dihydrolipoyl)lysine S-succinyltransferase (EC 2.3.1.61), encoded by contig_16_402854_403759.
- 3-Carboxy-1-hydroxypropyl-ThPP + Lipoamide <-> TPP + S-Succinyldihydrolipoamide in the cytosol. 3-Carboxy-1-hydroxypropyl-ThPP:lipoamde (EC 1.2.4.2), encoded by contig_16_428853_430862.
- H+ + TPP + 2-Oxoglutarate -> CO2 + 3-Carboxy-1-hydroxypropyl-ThPP in the cytosol. 2-Oxoglutarate:Thiamin diphosphate 2-oxidoreductase(decarboxylating (EC 1.2.4.2), encoded by contig_16_428853_430862.
- H+ + Lipoamide + 2-Oxoadipate -> CO2 + S-Glutaryldihydrolipoamide in the cytosol. 2-Oxoadipate:lipoamde 2-oxidoreductase(decarboxylating and (EC 1.2.4.2), encoded by contig_16_428853_430862.
- Dihydrolipoamide + Glutaryl-CoA <-> H+ + CoA + S-Glutaryldihydrolipoamide in the cytosol. Glutaryl-CoA:dihydrolipoamide S-succinyltransferase (EC 2.3.1.61), encoded by contig_16_402854_403759.
- H+ + NAD + CoA + 2-Oxoadipate -> CO2 + NADH + Glutaryl-CoA in the cytosol. 2-oxoadipate dehydrogenase complex (EC 1.2.4.2), encoded by contig_16_428853_430862 or contig_16_1815521_1816879 or contig_16_402854_403759.
- NAD + Dihydrolipolprotein <-> H+ + NADH + Lipoylprotein in the cytosol. dihydrolipoylprotein:NAD+ oxidoreductase (EC 1.8.1.4, 1.6.4.3), encoded by contig_16_1815521_1816879.
- NAD + 2-Oxoglutarate + CoA -> CO2 + NADH + Succinyl-CoA in the cytosol. 2-Oxoglutarate dehydrogenase complex (EC 1.2.4.2), encoded by contig_16_428853_430862 or contig_16_1815521_1816879 or contig_16_402854_403759.
- NAD + Dihydrolipoamide-E <-> H+ + NADH + Enzyme N6-(lipoyl)lysine in the cytosol. enzyme N6-(dihydrolipoyl)lysine:NAD+ oxidoreductase (EC 1.8.1.4, 1.6.4.3), encoded by contig_16_1815521_1816879.

Genes: contig_16_1815521_1816879, contig_16_428853_430862, contig_16_402854_403759